One subsystem of Lactobacillus plantarum strain CIF17A4 (Tjmoutinho/Lactobacillus), a genome-scale metabolic model of Lactiplantibacillus plantarum: 21 reactions and 30 genes.
The model file names no subsystems; reactions are grouped by the subsystem or pathway that their identifiers have in BiGG, VMH, KEGG or MetaCyc, so a group may be only a fragment of its pathway.

reaction | equation | compartment | EC | gene rule | PMID
ATP:L-aspartate 4-phosphotransferase | ATP + L-Aspartate <=> ADP + 4-Phospho-L-aspartate | cytosol | 2.7.2.4 | (1590_._342_._peg_._1002 or 1590_._342_._peg_._2003) or 1590_._342_._peg_._1972 | -
L-Aspartate-4-semialdehyde:NADP+ oxidoreductase (phosphorylating) | NADPH + H+ + 4-Phospho-L-aspartate => NADP + Phosphate + L-Aspartate4-semialdehyde | cytosol | 1.2.1.11 | 1590_._342_._peg_._2261 or 1590_._342_._peg_._2261 | -
L-Homoserine:NAD+ oxidoreductase | NAD + L-Homoserine <=> NADH + H+ + L-Aspartate4-semialdehyde | cytosol | 1.1.1.3 | (1590_._342_._peg_._1176 or 1590_._342_._peg_._2231) or (1590_._342_._peg_._1176 or 1590_._342_._peg_._2231) | -
L-Homoserine:NADP+ oxidoreductase | NADP + L-Homoserine <=> NADPH + H+ + L-Aspartate4-semialdehyde | cytosol | 1.1.1.3 | (1590_._342_._peg_._1176 or 1590_._342_._peg_._2231) or (1590_._342_._peg_._1176 or 1590_._342_._peg_._2231) | -
ATP:(R)-glycerate 3-phosphotransferase | ATP + Glycerate <=> ADP + H+ + 3-Phosphoglycerate | cytosol | 2.7.1.31 | 1590_._342_._peg_._2597 or 1590_._342_._peg_._437 | -
3-Phospho-D-glycerate:NAD+ 2-oxidoreductase | NAD + 3-Phosphoglycerate <=> NADH + H+ + 3-Phosphonooxypyruvate | cytosol | 1.1.1.95 | 1590_._342_._peg_._1496 or 1590_._342_._peg_._1513 or 1590_._342_._peg_._2719 | -
3-Phosphoserine:2-oxoglutarate aminotransferase | 2-Oxoglutarate + phosphoserine <=> L-Glutamate + 3-Phosphonooxypyruvate | cytosol | 2.6.1.52 | 1590_._342_._peg_._1495 | -
D-Glycerate:NADP+ 2-oxidoreductase | NADP + Glycerate <=> NADPH + H+ + Hydroxypyruvate | cytosol | 1.1.1.79, 1.1.1.81 | 1590_._342_._peg_._1305 or 1590_._342_._peg_._1305 | -
D-Glycerate:NAD+ 2-oxidoreductase | NAD + Glycerate <=> NADH + H+ + Hydroxypyruvate | cytosol | 1.1.1.26, 1.1.1.29, 1.1.1.81 | 1590_._342_._peg_._1305 or 1590_._342_._peg_._1305 or 1590_._342_._peg_._1305 | -
ATP:L-homoserine O-phosphotransferase | ATP + L-Homoserine <=> ADP + H+ + O-Phospho-L-homoserine | cytosol | 2.7.1.39 | 1590_._342_._peg_._1177 | -
O-phospho-L-homoserine phosphate-lyase (adding water;L-threonine-forming) | H2O + O-Phospho-L-homoserine => Phosphate + L-Threonine | cytosol | 4.2.3.1, 4.2.99.2 | 1590_._342_._peg_._1543 | -
L-Arginine:glycine amidinotransferase | Glycine + L-Arginine <=> Ornithine + Glycocyamine | cytosol | 2.1.4.1 | 1590_._342_._peg_._418 | -
rxn12191 | NADP + Choline <=> NADPH + H+ + Betaine aldehyde | cytosol | 1.1.1.-, 1.1.1.1 | 1590_._342_._peg_._1392 or 1590_._342_._peg_._2161 or 1590_._342_._peg_._2653 or 1590_._342_._peg_._285 or 1590_._342_._peg_._382 | -
choline dehydrogenase | NAD + Choline <=> NADH + H+ + Betaine aldehyde | cytosol | 1.1.1.1 | 1590_._342_._peg_._1392 or 1590_._342_._peg_._2161 or 1590_._342_._peg_._2653 or 1590_._342_._peg_._285 or 1590_._342_._peg_._382 | -
L-cystathionine cysteine-lyase (deaminating; 2-oxobutanoate-forming) | H2O + Cystathionine => NH3 + L-Cysteine + 2-Oxobutyrate | cytosol | 4.4.1.1 | 1590_._342_._peg_._1460 | -
L-serine hydro-lyase (adding hydrogen sulfide, L-cysteine-forming) | L-Serine + H+ + H2S <=> H2O + L-Cysteine | cytosol | 4.2.1.22 | 1590_._342_._peg_._1459 | -
D-serine ammonia-lyase | D-Serine => NH3 + Pyruvate | cytosol | 4.3.1.18 | 1590_._342_._peg_._1525 | -
L-serine ammonia-lyase | L-Serine => NH3 + Pyruvate | cytosol | 4.2.1.13, 4.3.1.17, 4.3.1.19 | 1590_._342_._peg_._1945 and 1590_._342_._peg_._1946 | -
5,10-Methylenetetrahydrofolate:glycine hydroxymethyltransferase | H2O + Glycine + 5-10-Methylenetetrahydrofolate <=> L-Serine + Tetrahydrofolate | cytosol | 2.1.2.1 | 1590_._342_._peg_._2434 | -
L-serine hydro-lyase [adding 1-C-(indol-3-yl)glycerol 3-phosphate; L-tryptophan and glyceraldehyde-3-phosphate-forming] | L-Serine + Indoleglycerol phosphate => H2O + L-Tryptophan + Glyceraldehyde3-phosphate | cytosol | 4.2.1.20 | 1590_._342_._peg_._278 and 1590_._342_._peg_._279 | -
S-aminomethyldihydrolipoylprotein:(6S)-tetrahydrofolate aminomethyltransferase (ammonia-forming) | Tetrahydrofolate + S-Aminomethyldihydrolipoylprotein => NH3 + 5-10-Methylenetetrahydrofolate + Dihydrolipolprotein | cytosol | 2.1.2.10 | 1590_._342_._peg_._1579 | -

Subsystem: Glycine, serine and threonine metabolism